One subsystem of IJN1463EXP_duplicated (brsynth/damn_library), a genome-scale metabolic model of Pseudomonas putida KT2440: 48 reactions and 52 genes.
The model file names no subsystems; reactions are grouped by the subsystem or pathway that their identifiers have in BiGG, VMH, KEGG or MetaCyc, so a group may be only a fragment of its pathway.

1. Aminopeptidase (pro-gly)
   H2O + L-Prolinylglycine => Glycine + L-Proline  (cytosol)
   Genes: pepA or pepN

2. Proline dehydrogenase, EC 1.5.-.-, 1.5.99.8
   Flavin adenine dinucleotide oxidized + L-Proline => 1-Pyrroline-5-carboxylate + Flavin adenine dinucleotide reduced + H+  (cytosol)
   Genes: putA

3. 1-pyrroline-5-carboxylate dehydrogenase, EC 1.5.1.12, 1.2.1.88
   1-Pyrroline-5-carboxylate + 2 H2O + Nicotinamide adenine dinucleotide => L-Glutamate + H+ + Nicotinamide adenine dinucleotide - reduced  (cytosol)
   Genes: putA

4. Glutamate 5-kinase, EC 2.7.2.11
   ATP + L-Glutamate => ADP + L-Glutamate 5-phosphate  (cytosol)
   Genes: proB

5. Glutamate-5-semialdehyde dehydrogenase, EC 1.2.1.41
   L-Glutamate 5-phosphate + H+ + Nicotinamide adenine dinucleotide phosphate - reduced => L-Glutamate 5-semialdehyde + Nicotinamide adenine dinucleotide phosphate + Phosphate  (cytosol)
   Genes: proA

6. L-glutamate 5-semialdehyde dehydratase (spontaneous)
   L-Glutamate 5-semialdehyde => 1-Pyrroline-5-carboxylate + H2O + H+  (cytosol)
   Genes: PP_s0001

7. Pyrroline-5-carboxylate reductase, EC 1.5.1.2
   1-Pyrroline-5-carboxylate + 2 H+ + Nicotinamide adenine dinucleotide phosphate - reduced => Nicotinamide adenine dinucleotide phosphate + L-Proline  (cytosol)
   Genes: proI or proC

8. Glutamate-5-semialdehyde dehydrogenase, EC 1.2.1.41
   L-Glutamate 5-semialdehyde + Nicotinamide adenine dinucleotide phosphate + Phosphate => L-Glutamate 5-phosphate + H+ + Nicotinamide adenine dinucleotide phosphate - reduced  (cytosol)

9. 2-keto-4-methylthiobutyrate transamination, EC 2.6.1.57, 2.6.1.5
   2-keto-4-methylthiobutyrate + L-Glutamate => 2-Oxoglutarate + L-Methionine  (cytosol)
   Genes: amaC or tyrB

10. Acetylornithine transaminase, EC 2.6.1.11
   N2-Acetyl-L-ornithine + 2-Oxoglutarate => N-Acetyl-L-glutamate 5-semialdehyde + L-Glutamate  (cytosol)
   Genes: astC

11. N-acetylornithine deacetylase
   N-Acetyl-L-glutamate 5-semialdehyde + H2O => Acetate + L-Glutamate 5-semialdehyde  (cytosol)
   Genes: argE

12. N-acetyl-g-glutamyl-phosphate reductase, EC 1.2.1.38
   N-Acetyl-L-glutamate 5-semialdehyde + Nicotinamide adenine dinucleotide phosphate + Phosphate => N-Acetyl-L-glutamyl 5-phosphate + H+ + Nicotinamide adenine dinucleotide phosphate - reduced  (cytosol)
   Genes: PP_3633 or argC

13. N-acetyl-g-glutamyl-phosphate reductase, EC 1.2.1.38
   N-Acetyl-L-glutamyl 5-phosphate + H+ + Nicotinamide adenine dinucleotide phosphate - reduced => N-Acetyl-L-glutamate 5-semialdehyde + Nicotinamide adenine dinucleotide phosphate + Phosphate  (cytosol)

14. Acetylornithine transaminase, EC 2.6.1.11
   N-Acetyl-L-glutamate 5-semialdehyde + L-Glutamate => N2-Acetyl-L-ornithine + 2-Oxoglutarate  (cytosol)

15. Acetylornithine deacetylase, EC 3.5.1.16, 3.5.1.14
   N2-Acetyl-L-ornithine + H2O => Acetate + Ornithine  (cytosol)
   Genes: argE or argJ

16. Ornithine carbamoyltransferase, EC 2.1.3.3
   Carbamoyl phosphate + Ornithine => L-Citrulline + H+ + Phosphate  (cytosol)
   Genes: argF and arcB

17. Argininosuccinate synthase, EC 6.3.4.5
   L-Aspartate + ATP + L-Citrulline => AMP + N(omega)-(L-Arginino)succinate + H+ + Diphosphate  (cytosol)
   Genes: argG

18. Argininosuccinate lyase, EC 4.3.2.1
   N(omega)-(L-Arginino)succinate => L-Arginine + Fumarate  (cytosol)
   Genes: argH

19. Arginine decarboxylase, EC 4.1.1.19
   L-Arginine + H+ => Agmatine + CO2  (cytosol)
   Genes: speA

20. Agmatinase, EC 3.5.3.11
   Agmatine + H2O => Putrescine + Urea  (cytosol)
   Genes: speB

21. Putrescine Transaminase, EC 2.6.1.29, 2.6.1.82
   2-Oxoglutarate + Putrescine => 4-Aminobutanal + L-Glutamate  (cytosol)
   Genes: spuC-II or spuC-I

22. Aminobutyraldehyde dehydrogenase, EC 1.2.1.19, 1.2.1.3, 1.2.1.-
   4-Aminobutanal + H2O + Nicotinamide adenine dinucleotide => 4-Aminobutanoate + 2 H+ + Nicotinamide adenine dinucleotide - reduced  (cytosol)
   Genes: kauB or patD or prr

23. 4-aminobutyrate transaminase, EC 2.6.1.19
   4-Aminobutanoate + 2-Oxoglutarate => L-Glutamate + Succinic semialdehyde  (cytosol)
   Genes: gabT or PP_4108

24. N-acetylglutamate synthase, EC 2.3.1.1
   Acetyl-CoA + L-Glutamate => N-Acetyl-L-glutamate + Coenzyme A + H+  (cytosol)
   Genes: argA

25. Acetylglutamate kinase, EC 2.7.2.8
   N-Acetyl-L-glutamate + ATP => N-Acetyl-L-glutamyl 5-phosphate + ADP  (cytosol)
   Genes: argB

26. Succinate-semialdehyde dehydrogenase (NAD), EC 1.2.1.16, 1.2.1.24
   H2O + Nicotinamide adenine dinucleotide + Succinic semialdehyde => 2 H+ + Nicotinamide adenine dinucleotide - reduced + Succinate  (cytosol)
   Genes: sad-II

27. Succinate-semialdehyde dehydrogenase (NADP), EC 1.2.1.79, 1.2.1.16
   H2O + Nicotinamide adenine dinucleotide phosphate + Succinic semialdehyde => 2 H+ + Nicotinamide adenine dinucleotide phosphate - reduced + Succinate  (cytosol)
   Genes: gabD-I or sad-I or sad-II or gabD-II

28. L Arginine pyruvate transaminase, EC 2.6.1.84
   L-Arginine + Pyruvate => 2-Oxoarginine + L-Alanine  (cytosol)
   Genes: aruH

29. Oxoarginine decarboxylase, EC 4.1.1.75
   2-Oxoarginine + H+ => CO2 + 4-Guanidinobutanal  (cytosol)
   Genes: PP_1394 or aruI

30. 4 Guanidinobutanoate, EC 1.2.1.54
   4-Guanidinobutanal + H2O + Nicotinamide adenine dinucleotide => 4 Guanidinobutanoate + 2 H+ + Nicotinamide adenine dinucleotide - reduced  (cytosol)
   Genes: kauB

31. 4-Guanidinobutanoate amidinohydrolase, EC 3.5.3.7
   4 Guanidinobutanoate + H2O => 4-Aminobutanoate + Urea  (cytosol)
   Genes: PP_4523

32. L Arginine pyruvate transaminase, EC 2.6.1.84
   2-Oxoarginine + L-Alanine => L-Arginine + Pyruvate  (cytosol)

33. Arginine deiminase, EC 3.5.3.6
   L-Arginine + H2O + H+ => L-Citrulline + Ammonium  (cytosol)
   Genes: arcA

34. Ornithine carbamoyltransferase  catabolic
   L-Citrulline + H+ + Phosphate => Carbamoyl phosphate + Ornithine  (cytosol)
   Genes: arcB

35. Ornithine cyclodeaminase, EC 4.3.1.12
   Ornithine => Ammonium + L-Proline  (cytosol)
   Genes: PP_3190 or PP_3533 or ocd

36. Ornithine Decarboxylase, EC 4.1.1.17
   H+ + Ornithine => CO2 + Putrescine  (cytosol)
   Genes: speC

37. Arginine racemase
   L-Arginine => D-Arginine  (cytosol)
   Genes: alr

38. Arginine racemase
   D-Arginine => L-Arginine  (cytosol)

39. Arginine succinyltransferase, EC 2.3.1.109
   L-Arginine + Succinyl-CoA => Coenzyme A + H+ + N2-Succinyl-L-arginine  (cytosol)
   Genes: astA-I and astA-II

40. Succinylarginine dihydrolase, EC 3.5.3.23
   2 H2O + 2 H+ + N2-Succinyl-L-arginine => CO2 + 2 Ammonium + N2-Succinyl-L-ornithine  (cytosol)
   Genes: astB

41. Succinylornithine transaminase, EC 2.6.1.81
   2-Oxoglutarate + N2-Succinyl-L-ornithine => L-Glutamate + N2-Succinyl-L-glutamate 5-semialdehyde  (cytosol)
   Genes: astC

42. Succinylglutamic semialdehyde dehydrogenase, EC 1.2.1.71
   H2O + Nicotinamide adenine dinucleotide + N2-Succinyl-L-glutamate 5-semialdehyde => 2 H+ + Nicotinamide adenine dinucleotide - reduced + N2-Succinyl-L-glutamate  (cytosol)
   Genes: astD

43. Succinylglutamate desuccinylase, EC 3.5.1.96
   H2O + N2-Succinyl-L-glutamate => L-Glutamate + Succinate  (cytosol)
   Genes: astE

44. Argininosuccinate lyase, EC 4.3.2.1
   L-Arginine + Fumarate => N(omega)-(L-Arginino)succinate  (cytosol)

45. Arginine decarboxylase, EC 4.1.1.19
   L-Arginine + H+ => Agmatine + CO2  (periplasm)
   Genes: speA

46. Carbamoyl-phosphate synthase (glutamine-hydrolysing), EC 6.3.5.5
   2 ATP + L-Glutamine + H2O + Bicarbonate => 2 ADP + Carbamoyl phosphate + L-Glutamate + 2 H+ + Phosphate  (cytosol)
   Genes: carB and carA

47. 5-methylthioribose-1-phosphate isomerase, EC 5.3.1.23
   5-Methylthio-5-deoxy-D-ribose 1-phosphate => 5-Methylthio-5-deoxy-D-ribulose 1-phosphate  (cytosol)
   Genes: mtnA

48. 5-methylthioribose-1-phosphate isomerase, EC 5.3.1.23
   5-Methylthio-5-deoxy-D-ribulose 1-phosphate => 5-Methylthio-5-deoxy-D-ribose 1-phosphate  (cytosol)

Genes: argE, argJ, astC, pepA, pepN, speA, argH, argG, aruH, carB, carA, PP_s0001, kauB, proB, PP_4523, mtnA, PP_1394, aruI, arcB, argF, PP_3190, PP_3533, ocd, speC, putA, proI, proC, spuC-II, spuC-I, astB, astE, astD, sad-II, gabD-I, sad-I, gabD-II, amaC, tyrB, proA, arcA, alr, gabT, PP_4108, patD, prr, argB, argA, speB, PP_3633, argC, astA-I, astA-II

Subsystem: Arginine and proline metabolism